Bacteria_sp_5 (MetabioinfomicsLab/Sanguineti_2025_code): L-cysteine biosynthesis III (from L-homocysteine)
Organism: an organism or community that the file does not name
3 reactions and 1 gene.

1. L-Cysteine hydrogen-sulfide-lyase (deaminating; pyruvate-forming), EC 4.4.1.8, 4.4.1.13
   H2O + L-Cysteine -> H+ + Pyruvate + NH3 + H2S  (cytosol)

2. L-Cystine L-Cysteine-lyase (deaminating), EC 4.4.1.8, 4.4.1.13
   H2O + L-Cystine <-> Pyruvate + NH3 + Thiocysteine  (cytosol)

3. 2-Aminobut-2-enoate aminohydrolase (spontaneous), EC 4.4.1.2
   H2O + 2-Aminobut-2-enoate -> NH3 + 2-Oxobutyrate  (cytosol)
   Genes: mca_mca_bin_89263_contig_150162_1130_3